Riboflavin metabolism in an organism or community that the file does not name
Subsystem of gapfilled (petemeng/metagenomics-best-practices), a genome-scale metabolic model of an organism or community that the file does not name. It holds 3 reactions and 3 genes.
The model file names no subsystems; reactions are grouped by the subsystem or pathway that their identifiers have in BiGG, VMH, KEGG or MetaCyc, so a group may be only a fragment of its pathway.

1. Acid phosphatase (FMN), EC 3.1.3.102, 3.1.3.2
   FMN C17H19N4O9P + H2O => Phosphate + Riboflavin C17H20N4O6  (cytosol)
   Genes: SGB_016__k141_53060_46
   Rhea 35587, 35588; KEGG R00548; MetaNetX MNXR95393

2. GTP cyclohydrolase II
   GTP + 3 H2O => 2 5 Diamino 6 hydroxy 4 5 phosphoribosylamino pyrimidine + Formate + 2 H+ + Diphosphate  (cytosol)
   Genes: SGB_016__k141_53805_83
   MetaNetX MNXR100454

3. Diaminohydroxyphosphoribosylaminopyrimidine deaminase
   2 5 Diamino 6 hydroxy 4 5 phosphoribosylamino pyrimidine + H2O + H+ => 5-Amino-6-(5'-phosphoribosylamino)uracil + Ammonium  (cytosol)
   Genes: SGB_016__k141_53805_85
   MetaNetX MNXR97430